Aminosugar metabolism in Streptococcus agalactiae GB00557
Subsystem of AGORA2 Streptococcus agalactiae GB00557, a genome-scale metabolic model of Streptococcus agalactiae GB00557, version 2.01. It holds 18 reactions and 31 genes.

1. Hexosaminidase (AHEXASE3), EC 3.2.1.52
   N,N-diacetylchitobiose + H2O ⇌ 2 N-acetyl-D-glucosamine  (cytosol)
   Genes: SAG0329_RS118725 or SAG0329_RS116665
   MetaNetX MNXR5635

2. N-Acetylglucosamine Kinase (ACGAMK), EC 2.7.1.59
   N-acetyl-D-glucosamine + ATP → N-acetyl-D-glucosamine 6-phosphate(2-) + ADP + H+  (cytosol)
   Rhea 17420; KEGG R01201; MetaNetX MNXR95249

3. Phosphoacetylglucosamine Mutase (ACGAMPM), EC 5.4.2.3
   N-acetyl-D-glucosamine 6-phosphate(2-) ⇌ N-Acetyl-D-glucosamine 1-phosphate  (cytosol)
   Genes: SAG0329_RS115680 or SAG0329_RS115875 or SAG0329_RS117290 or WP_000112839.1_A or SAG0329_RS118895 or WP_000077191.1_A or WP_000077191.1_B or WP_000112839.1_B
   MetaNetX MNXR95250

4. UDP-N-Acetylglucosamine Diphosphorylase (UAGDP), EC 2.7.7.23
   N-Acetyl-D-glucosamine 1-phosphate + H+ + UTP → Diphosphate + UDP-N-acetyl-alpha-D-glucosamine(2-)  (cytosol)
   Genes: 1154920.3.470_5_4.peg
   MetaNetX MNXR105033

5. UDP-N-acetylglucosamine 2-epimerase (UAG2E), EC 5.1.3.14
   UDP-N-acetyl-alpha-D-glucosamine(2-) ⇌ UDP-N-acetyl-D-mannosamine  (cytosol)
   Genes: SAG0329_RS119395 or WP_000717640.1
   MetaNetX MNXR55976

6. beta-1,4-N-acetylmannosaminyltransferase (UACMAMAT), EC 2.4.1.187
   UDP-N-acetyl-D-mannosamine + Undecaprenyl diphospho N-acetyl-glucosamine ⇌ N-Acetyl-beta-D-mannosaminyl-1,4-N-acetyl-D- glucosaminyldiphosphoundecaprenol + H+ + UDP  (cytosol)
   MetaNetX MNXR71097

7. UDP-N-acetyl-D-glucosamine 2-epimerase (Hydrolysis) (UAG2EMA), EC 3.2.1.183, 5.1.3.14, 5.1.3.7
   H2O + UDP-N-acetyl-alpha-D-glucosamine(2-) ⇌ N-acetyl-D-mannosamine + H+ + UDP  (cytosol)
   Genes: SAG0329_RS119395 or WP_000717640.1
   KEGG R00414; MetaNetX MNXR105025

8. N-acetylneuraminate synthase (ACNAMS), EC 2.5.1.56, 4.1.3.19
   N-acetyl-D-mannosamine + H2O + Phosphoenolpyruvate → N-acetylneuraminate + phosphate  (cytosol)
   Genes: WP_000262516.1 or SAG0329_RS119390
   MetaNetX MNXR26433

9. N-Acetylneuraminate lyase (ACNML), EC 4.1.3.3
   N-acetylneuraminate → N-acetyl-D-mannosamine + Pyruvate  (cytosol)
   Genes: (SAG0329_RS114615 or WP_000654095.1) or (SAG0329_RS114615 or WP_000654095.1)
   Rhea 23299; KEGG R01811; MetaNetX MNXR95296

10. N-Acetyl-D-Mannosamine Kinase (AMANK), EC 2.7.1.60
   N-acetyl-D-mannosamine + ATP → N-acetyl-D-mannosamine 6-phosphate(2-) + ADP + H+  (cytosol)
   Genes: SAG0329_RS114620
   Rhea 25256; KEGG R02705; MetaNetX MNXR95805

11. N-acetylmannosamine 6-phosphate epimerase (AMANAPEr), EC 5.1.3.9
   N-acetyl-D-mannosamine 6-phosphate(2-) ⇌ N-acetyl-D-glucosamine 6-phosphate(2-)  (cytosol)
   Genes: WP_001120331.1 or SAG0329_RS114585
   MetaNetX MNXR81674

12. N-Acetylglucosamine-6-Phosphate Deacetylase (AGDC), EC 3.5.1.25
   N-acetyl-D-glucosamine 6-phosphate(2-) + H2O → Acetate + D-Glucosamine 6-phosphate  (cytosol)
   Genes: WP_000170466.1 or SAG0329_RS114935
   Rhea 22939; KEGG R02059; MetaNetX MNXR95528

13. Glucosamine-6-Phosphate Deaminase (G6PDA), EC 3.5.99.6
   D-Glucosamine 6-phosphate + H2O → D-Fructose 6-phosphate + Ammonium  (cytosol)
   Genes: WP_001263964.1 or SAG0329_RS111215
   Rhea 12175; KEGG R00765; MetaNetX MNXR99905

14. Glutamine-Fructose-6-Phosphate Transaminase (GF6PTA), EC 2.6.1.16
   D-Fructose 6-phosphate + L-glutamine → D-Glucosamine 6-phosphate + L-glutamate  (cytosol)
   Genes: 1154920.3.39.peg
   MetaNetX MNXR100107

15. CMP Sialic Acid Synthase (CMPSAS), EC 2.7.7.43
   N-acetylneuraminate + CTP → CMP-N-acetyl-beta-neuraminate(2-) + Diphosphate  (cytosol)
   Genes: SAG0329_RS119405
   MetaNetX MNXR68555

16. UDP-N-Acetylglucosamine 4-Epimerase (UAG4E), EC 5.1.3.7
   UDP-N-acetyl-alpha-D-glucosamine(2-) ⇌ UDP-N-acetyl-D-galactosamine(2-)  (cytosol)
   Genes: SAG0329_RS115310
   MetaNetX MNXR55978

17. UDP-N-acetylglucosamine 1-carboxyvinyltransferase (EC 2.5.1.7) (UAGCVT_r)
   Phosphoenolpyruvate + UDP-N-acetyl-alpha-D-glucosamine(2-) ⇌ phosphate + UDP-N-acetyl-3-O-(1-carboxyvinyl)-D-glucosamine  (cytosol)
   Genes: SAG0329_RS111010 or WP_000357880.1 or WP_001226243.1 or SAG0329_RS110905
   MetaNetX MNXR55980

18. UDPglucosamine 4-epimerase (G4E)
   UDP-glucosamine ⇌ UDP-galactosamine  (cytosol)
   Genes: SAG0329_RS115310